Glycerolipid Synthesis in Helicobacter pylori 26695
Subsystem of bigg_iIT341-sbml3 (dengxiao01/model_contorl), a genome-scale metabolic model of Helicobacter pylori 26695. It holds 10 reactions and 8 genes.
The model file names no subsystems; reactions are grouped by the subsystem or pathway that their identifiers have in BiGG, VMH, KEGG or MetaCyc, so a group may be only a fragment of its pathway.

1. mnxr102582c3, EC 3.1.3.27
   Phosphatidylglycerol phosphate Hp specific + H2O -> Phosphatidylglycerol Hp specific + phosphate  (cytoplasm)
   Genes: HP_0737

2. mnxr96791c3
   2 Phosphatidylglycerol Hp specific <-> Cardiolipin (Hpylori) + glycerol  (cytoplasm)

3. mnxr103238c3, EC 4.1.1.65
   Phosphatidylserine Hp specific -> CO2 + Phosphatidylethanolamine Hp specific  (cytoplasm)
   Genes: psd;HP_1357

4. mnxr102492c3
   CMP + Phosphatidylethanolamine Hp specific <-> CDP-ethanolamine + 1,2-Diacylglycerol Hp specific  (cytoplasm)

5. mnxr97110c3
   ATP + 1,2-Diacylglycerol Hp specific -> ADP + Phosphatidic acid Hp specific  (cytoplasm)
   Genes: dgkA;HP_0700

6. mnxr190880c3, EC 2.7.7.41
   CTP + Phosphatidic acid Hp specific <-> diphosphate + CDP-Diacylglycerol Hp specific  (cytoplasm)
   Genes: cdsA;HP_0215

7. mnxr188655c3, EC 2.7.8.5
   CMP + Phosphatidylglycerol phosphate Hp specific <-> sn-glycerol 3-phosphate + CDP-Diacylglycerol Hp specific  (cytoplasm)
   Genes: HP_1016

8. mnxr102384c3
   sn-glycerol 3-phosphate + myristoyl-[acyl-carrier protein] + 19 carbon cyclopropane-ACP -> 2 sulfaniumyl group + Phosphatidic acid Hp specific  (cytoplasm)
   Genes: plsC;HP_1348

9. mnxr188710c3, EC 2.7.8.8
   CMP + Phosphatidylserine Hp specific <-> CDP-Diacylglycerol Hp specific + L-serine  (cytoplasm)
   Genes: pssA;ptr;HP_1071

10. mnxr190776c3, EC 3.6.1.26
   CDP-Diacylglycerol Hp specific + H2O -> CMP + Phosphatidic acid Hp specific  (cytoplasm)
   Genes: cdh;HP_0871

Genes: plsC;HP_1348, HP_0737, psd;HP_1357, HP_1016, pssA;ptr;HP_1071, cdh;HP_0871, cdsA;HP_0215, dgkA;HP_0700